# Biosynthesis of secondary metabolites - Psychromonas ingrahamii (part 1 of 3)
KEGG pathway pin01110
Organism: Psychromonas ingrahamii (Prokaryotes > Bacteria > other Gammaproteobacteria > Psychromonas)
Genes are placed on KEGG's reference pathway by orthology. The organism may not use every step.
Class: Pathway map

Heme biosynthesis, plants and bacteria, glutamate => heme (module M00121, complete in this genome)
Step 1: L-Glutamate <=> L-Glutamyl-tRNA(Glu). tRNA(Glu) + L-Glutamate + ATP <=> L-Glutamyl-tRNA(Glu) + Diphosphate + AMP (R05578, EC 6.1.1.17). Catalysed by glutamyl-tRNA synthetase: Ping_1626.
Step 2: L-Glutamyl-tRNA(Glu) <=> (S)-4-Amino-5-oxopentanoate. L-Glutamyl-tRNA(Glu) + NADPH + H+ <=> (S)-4-Amino-5-oxopentanoate + tRNA(Glu) + NADP+ (R04109, EC 1.2.1.70). Catalysed by glutamyl-tRNA reductase: Ping_1606.
Step 3: (S)-4-Amino-5-oxopentanoate <=> 5-Aminolevulinate. 5-Aminolevulinate <=> (S)-4-Amino-5-oxopentanoate (R02272, EC 5.4.3.8). Catalysed by glutamate-1-semialdehyde 2,1-aminomutase: Ping_0865.
Step 4: 5-Aminolevulinate <=> Porphobilinogen. 2 5-Aminolevulinate <=> Porphobilinogen + 2 H2O (R00036, EC 4.2.1.24). Catalysed by porphobilinogen synthase: Ping_0316.
Step 5: Porphobilinogen <=> Hydroxymethylbilane. 4 Porphobilinogen + H2O <=> Hydroxymethylbilane + 4 Ammonia (R00084, EC 2.5.1.61). Catalysed by hydroxymethylbilane synthase: Ping_3642.
Step 6: Hydroxymethylbilane <=> Uroporphyrinogen III. Hydroxymethylbilane <=> Uroporphyrinogen III + H2O (R03165, EC 4.2.1.75). Catalysed by uroporphyrinogen-III synthase: Ping_3641.
Step 7: Uroporphyrinogen III <=> Coproporphyrinogen III. Uroporphyrinogen III <=> Coproporphyrinogen III + 4 CO2 (R03197, EC 4.1.1.37). Catalysed by uroporphyrinogen decarboxylase: Ping_3222.
Step 8: Coproporphyrinogen III <=> Protoporphyrinogen IX. Coproporphyrinogen III + Oxygen <=> Protoporphyrinogen IX + 2 CO2 + 2 H2O (R03220, EC 1.3.3.3). Catalysed by coproporphyrinogen III oxidase: Ping_2246. Alternatively: Coproporphyrinogen III + 2 S-Adenosyl-L-methionine <=> Protoporphyrinogen IX + 2 CO2 + 2 L-Methionine + 2 5'-Deoxyadenosine (R06895, EC 1.3.98.3). Catalysed by oxygen-independent coproporphyrinogen III oxidase: Ping_0207.
Step 9: Protoporphyrinogen IX <=> Protoporphyrin. Protoporphyrinogen IX + 3 Quinone <=> Protoporphyrin + 3 Hydroquinone (R09489, EC 1.3.5.3). Catalysed by menaquinone-dependent protoporphyrinogen oxidase: Ping_0198.
Step 10: Protoporphyrin <=> Heme. Protoporphyrin + Fe2+ <=> Heme + 2 H+ (R00310, EC 4.98.1.1). Catalysed by protoporphyrin/coproporphyrin ferrochelatase: Ping_2535.

Valine/isoleucine biosynthesis, pyruvate => valine / 2-oxobutanoate => isoleucine (module M00019, complete in this genome)
Step 1: Pyruvate <=> (S)-2-Acetolactate. (S)-2-Acetolactate + CO2 <=> 2 Pyruvate (R00226, EC 2.2.1.6). Catalysed by acetolactate synthase I/II/III large subunit: Ping_0348, Ping_3430; acetolactate synthase I/III small subunit: Ping_3431; acetolactate synthase II small subunit: Ping_0347.
Step 2: (S)-2-Acetolactate <=> 3-Hydroxy-3-methyl-2-oxobutanoic acid (R05071, EC 1.1.1.86). Catalysed by ketol-acid reductoisomerase: Ping_0853.
Step 3: 3-Hydroxy-3-methyl-2-oxobutanoic acid <=> (R)-2,3-Dihydroxy-3-methylbutanoate. (R)-2,3-Dihydroxy-3-methylbutanoate + NADP+ <=> 3-Hydroxy-3-methyl-2-oxobutanoic acid + NADPH + H+ (R04440, EC 1.1.1.86). Catalysed by ketol-acid reductoisomerase: Ping_0853.
Alternative to steps 2-3: (S)-2-Acetolactate => (R)-2,3-Dihydroxy-3-methylbutanoate. (R)-2,3-Dihydroxy-3-methylbutanoate + NADP+ <=> (S)-2-Acetolactate + NADPH + H+ (R04439, EC 1.1.1.86). Catalysed by ketol-acid reductoisomerase: Ping_0853.
Step 4: (R)-2,3-Dihydroxy-3-methylbutanoate <=> 3-Methyl-2-oxobutanoic acid. (R)-2,3-Dihydroxy-3-methylbutanoate <=> 3-Methyl-2-oxobutanoic acid + H2O (R04441, EC 4.2.1.9). Catalysed by dihydroxy-acid dehydratase: Ping_0346, Ping_2151.
Step 5: 3-Methyl-2-oxobutanoic acid <=> L-Valine. L-Valine + 2-Oxoglutarate <=> 3-Methyl-2-oxobutanoic acid + L-Glutamate (R01214, EC 2.6.1.42). Catalysed by branched-chain amino acid aminotransferase: Ping_2596.
Step 6: New starting compound: 2-Oxobutanoate <=> (S)-2-Aceto-2-hydroxybutanoate. Pyruvate + 2-Oxobutanoate <=> (S)-2-Aceto-2-hydroxybutanoate + CO2 (R08648, EC 2.2.1.6). Catalysed by acetolactate synthase I/II/III large subunit: Ping_0348, Ping_3430; acetolactate synthase I/III small subunit: Ping_3431; acetolactate synthase II small subunit: Ping_0347.
Step 7: (S)-2-Aceto-2-hydroxybutanoate <=> (R)-3-Hydroxy-3-methyl-2-oxopentanoate (R05069, EC 1.1.1.86). Catalysed by ketol-acid reductoisomerase: Ping_0853.
Step 8: (R)-3-Hydroxy-3-methyl-2-oxopentanoate <=> (R)-2,3-Dihydroxy-3-methylpentanoate. (R)-2,3-Dihydroxy-3-methylpentanoate + NADP+ <=> (R)-3-Hydroxy-3-methyl-2-oxopentanoate + NADPH + H+ (R05068, EC 1.1.1.86). Catalysed by ketol-acid reductoisomerase: Ping_0853.
Step 9: (R)-2,3-Dihydroxy-3-methylpentanoate <=> (S)-3-Methyl-2-oxopentanoic acid. (R)-2,3-Dihydroxy-3-methylpentanoate <=> (S)-3-Methyl-2-oxopentanoic acid + H2O (R05070, EC 4.2.1.9). Catalysed by dihydroxy-acid dehydratase: Ping_0346, Ping_2151.
Step 10: (S)-3-Methyl-2-oxopentanoic acid <=> L-Isoleucine. L-Isoleucine + 2-Oxoglutarate <=> (S)-3-Methyl-2-oxopentanoic acid + L-Glutamate (R02199, EC 2.6.1.42). Catalysed by branched-chain amino acid aminotransferase: Ping_2596.

Histidine biosynthesis, PRPP => histidine (module M00026, complete in this genome)
Step 1: 5-Phospho-alpha-D-ribose 1-diphosphate <=> 1-(5-Phospho-D-ribosyl)-ATP. 1-(5-Phospho-D-ribosyl)-ATP + Diphosphate <=> ATP + 5-Phospho-alpha-D-ribose 1-diphosphate (R01071, EC 2.4.2.17). Catalysed by ATP phosphoribosyltransferase: Ping_1657.
Step 2: 1-(5-Phospho-D-ribosyl)-ATP <=> Phosphoribosyl-AMP. 1-(5-Phospho-D-ribosyl)-ATP + H2O <=> Phosphoribosyl-AMP + Diphosphate (R04035, EC 3.6.1.31). Catalysed by phosphoribosyl-AMP cyclohydrolase / phosphoribosyl-ATP pyrophosphohydrolase: Ping_1646.
Step 3: Phosphoribosyl-AMP <=> 5-(5-Phospho-D-ribosylaminoformimino)-1-(5-phosphoribosyl)-imidazole-4-carboxamide. Phosphoribosyl-AMP + H2O <=> 5-(5-Phospho-D-ribosylaminoformimino)-1-(5-phosphoribosyl)-imidazole-4-carboxamide (R04037, EC 3.5.4.19). Catalysed by phosphoribosyl-AMP cyclohydrolase / phosphoribosyl-ATP pyrophosphohydrolase: Ping_1646.
Step 4: 5-(5-Phospho-D-ribosylaminoformimino)-1-(5-phosphoribosyl)-imidazole-4-carboxamide <=> N-(5'-Phospho-D-1'-ribulosylformimino)-5-amino-1-(5''-phospho-D-ribosyl)-4-imidazolecarboxamide (R04640, EC 5.3.1.16). Catalysed by phosphoribosylformimino-5-aminoimidazole carboxamide ribotide isomerase: Ping_1652.
Step 5: N-(5'-Phospho-D-1'-ribulosylformimino)-5-amino-1-(5''-phospho-D-ribosyl)-4-imidazolecarboxamide <=> D-erythro-1-(Imidazol-4-yl)glycerol 3-phosphate. N-(5'-Phospho-D-1'-ribulosylformimino)-5-amino-1-(5''-phospho-D-ribosyl)-4-imidazolecarboxamide + L-Glutamine <=> D-erythro-1-(Imidazol-4-yl)glycerol 3-phosphate + 1-(5'-Phosphoribosyl)-5-amino-4-imidazolecarboxamide + L-Glutamate (R04558, EC 4.3.2.10). Catalysed by imidazole glycerol-phosphate synthase subunit HisF: Ping_1647; imidazole glycerol-phosphate synthase subunit HisH: Ping_1653.
Step 6: D-erythro-1-(Imidazol-4-yl)glycerol 3-phosphate <=> 3-(Imidazol-4-yl)-2-oxopropyl phosphate. D-erythro-1-(Imidazol-4-yl)glycerol 3-phosphate <=> 3-(Imidazol-4-yl)-2-oxopropyl phosphate + H2O (R03457, EC 4.2.1.19). Catalysed by imidazoleglycerol-phosphate dehydratase / histidinol-phosphatase: Ping_1654.
Step 7: 3-(Imidazol-4-yl)-2-oxopropyl phosphate <=> L-Histidinol phosphate. L-Histidinol phosphate + 2-Oxoglutarate <=> 3-(Imidazol-4-yl)-2-oxopropyl phosphate + L-Glutamate (R03243, EC 2.6.1.9). Catalysed by histidinol-phosphate aminotransferase: Ping_1116, Ping_1655.
Step 8: L-Histidinol phosphate <=> L-Histidinol. L-Histidinol phosphate + H2O <=> L-Histidinol + Orthophosphate (R03013, EC 3.1.3.15). Catalysed by imidazoleglycerol-phosphate dehydratase / histidinol-phosphatase: Ping_1654; histidinol-phosphatase: Ping_3161.
Step 9: L-Histidinol <=> L-Histidinal. L-Histidinol + NAD+ <=> L-Histidinal + NADH + H+ (R03012, EC 1.1.1.23). Catalysed by histidinol dehydrogenase: Ping_1656.
Step 10: L-Histidinal <=> L-Histidine. L-Histidinal + H2O + NAD+ <=> L-Histidine + NADH + H+ (R01163, EC 1.1.1.23). Catalysed by histidinol dehydrogenase: Ping_1656.

Riboflavin biosynthesis, plants and bacteria, GTP => riboflavin/FMN/FAD (module M00125, complete in this genome)
Step 1: GTP <=> 2,5-Diamino-6-(5-phospho-D-ribosylamino)pyrimidin-4(3H)-one. GTP + 4 H2O <=> Formate + 2,5-Diamino-6-(5-phospho-D-ribosylamino)pyrimidin-4(3H)-one + 2 Orthophosphate (R00425, EC 3.5.4.25). Catalysed by GTP cyclohydrolase II: Ping_0518; 3,4-dihydroxy 2-butanone 4-phosphate synthase / GTP cyclohydrolase II: Ping_1442.
Step 2: 2,5-Diamino-6-(5-phospho-D-ribosylamino)pyrimidin-4(3H)-one <=> 5-Amino-6-(5'-phosphoribosylamino)uracil. 2,5-Diamino-6-(5-phospho-D-ribosylamino)pyrimidin-4(3H)-one + H2O <=> 5-Amino-6-(5'-phosphoribosylamino)uracil + Ammonia (R03459, EC 3.5.4.26). Catalysed by diaminohydroxyphosphoribosylaminopyrimidine deaminase / 5-amino-6-(5-phosphoribosylamino)uracil reductase: Ping_1440.
Step 3: 5-Amino-6-(5'-phosphoribosylamino)uracil <=> 5-Amino-6-(5'-phospho-D-ribitylamino)uracil. 5-Amino-6-(5'-phospho-D-ribitylamino)uracil + NADP+ <=> 5-Amino-6-(5'-phosphoribosylamino)uracil + NADPH + H+ (R03458, EC 1.1.1.193). Catalysed by diaminohydroxyphosphoribosylaminopyrimidine deaminase / 5-amino-6-(5-phosphoribosylamino)uracil reductase: Ping_1440.
Step 4: 5-Amino-6-(5'-phospho-D-ribitylamino)uracil <=> 5-Amino-6-(1-D-ribitylamino)uracil. 5-Amino-6-(5'-phospho-D-ribitylamino)uracil + H2O <=> 5-Amino-6-(1-D-ribitylamino)uracil + Orthophosphate (R07280, EC 3.1.3.104). Catalysed by FMN hydrolase / 5-amino-6-(5-phospho-D-ribitylamino)uracil phosphatase: Ping_0009.
Step 5: New starting compound: D-Ribulose 5-phosphate <=> L-3,4-Dihydroxybutan-2-one 4-phosphate. D-Ribulose 5-phosphate <=> L-3,4-Dihydroxybutan-2-one 4-phosphate + Formate (R07281, EC 4.1.99.12). Catalysed by 3,4-dihydroxy 2-butanone 4-phosphate synthase / GTP cyclohydrolase II: Ping_1442.
Step 6: 5-Amino-6-(1-D-ribitylamino)uracil + L-3,4-Dihydroxybutan-2-one 4-phosphate <=> 6,7-Dimethyl-8-(D-ribityl)lumazine. 5-Amino-6-(1-D-ribitylamino)uracil + L-3,4-Dihydroxybutan-2-one 4-phosphate <=> 6,7-Dimethyl-8-(D-ribityl)lumazine + 2 H2O + Orthophosphate (R04457, EC 2.5.1.78). Catalysed by 6,7-dimethyl-8-ribityllumazine synthase: Ping_1443.
Step 7: 6,7-Dimethyl-8-(D-ribityl)lumazine <=> Riboflavin. 2 6,7-Dimethyl-8-(D-ribityl)lumazine <=> Riboflavin + 5-Amino-6-(1-D-ribitylamino)uracil (R00066, EC 2.5.1.9). Catalysed by riboflavin synthase: Ping_1441, Ping_3144.
Step 8: Riboflavin <=> FMN. ATP + Riboflavin <=> ADP + FMN (R00549, EC 2.7.1.26). Catalysed by riboflavin kinase / FMN adenylyltransferase: Ping_3272.
Step 9: FMN <=> FAD. ATP + FMN <=> Diphosphate + FAD (R00161, EC 2.7.7.2). Catalysed by riboflavin kinase / FMN adenylyltransferase: Ping_3272.

Menaquinone biosynthesis, chorismate (+ polyprenyl-PP) => menaquinol (module M00116, complete in this genome)
Step 1: Chorismate <=> Isochorismate (R01717, EC 5.4.4.2). Catalysed by menaquinone-specific isochorismate synthase: Ping_0355.
Step 2: Isochorismate <=> 2-Succinyl-5-enolpyruvyl-6-hydroxy-3-cyclohexene-1-carboxylate. Isochorismate + 2-Oxoglutarate <=> 2-Succinyl-5-enolpyruvyl-6-hydroxy-3-cyclohexene-1-carboxylate + CO2 (R08165, EC 2.2.1.9). Catalysed by 2-succinyl-5-enolpyruvyl-6-hydroxy-3-cyclohexene-1-carboxylate synthase: Ping_0352.
Step 3: 2-Succinyl-5-enolpyruvyl-6-hydroxy-3-cyclohexene-1-carboxylate <=> (1R,6R)-6-Hydroxy-2-succinylcyclohexa-2,4-diene-1-carboxylate. 2-Succinyl-5-enolpyruvyl-6-hydroxy-3-cyclohexene-1-carboxylate <=> (1R,6R)-6-Hydroxy-2-succinylcyclohexa-2,4-diene-1-carboxylate + Pyruvate (R08166, EC 4.2.99.20). Catalysed by 2-succinyl-6-hydroxy-2,4-cyclohexadiene-1-carboxylate synthase: Ping_0351.
Step 4: (1R,6R)-6-Hydroxy-2-succinylcyclohexa-2,4-diene-1-carboxylate <=> 2-Succinylbenzoate. 2-Succinylbenzoate + H2O <=> (1R,6R)-6-Hydroxy-2-succinylcyclohexa-2,4-diene-1-carboxylate (R04031, EC 4.2.1.113). Catalysed by o-succinylbenzoate synthase: Ping_0190.
Step 5: 2-Succinylbenzoate <=> 2-Succinylbenzoyl-CoA. ATP + 2-Succinylbenzoate + CoA <=> AMP + Diphosphate + 2-Succinylbenzoyl-CoA (R04030, EC 6.2.1.26). Catalysed by o-succinylbenzoate---CoA ligase: Ping_0189.
Step 6: 2-Succinylbenzoyl-CoA <=> 1,4-Dihydroxy-2-naphthoyl-CoA. 2-Succinylbenzoyl-CoA <=> 1,4-Dihydroxy-2-naphthoyl-CoA + H2O (R07263, EC 4.1.3.36). Catalysed by naphthoate synthase: Ping_0350.
Step 7: 1,4-Dihydroxy-2-naphthoyl-CoA <=> 1,4-Dihydroxy-2-naphthoate. 1,4-Dihydroxy-2-naphthoyl-CoA + H2O <=> 1,4-Dihydroxy-2-naphthoate + CoA (R07262, EC 3.1.2.28). Catalysed by 1,4-dihydroxy-2-naphthoyl-CoA hydrolase: Ping_1451.
Step 8: 1,4-Dihydroxy-2-naphthoate + all-trans-Polyprenyl diphosphate <=> Demethylmenaquinol. all-trans-Polyprenyl diphosphate + 1,4-Dihydroxy-2-naphthoate <=> Demethylmenaquinol + Diphosphate + CO2 (R10757, EC 2.5.1.74). Catalysed by 1,4-dihydroxy-2-naphthoate polyprenyltransferase: Ping_0356.
Step 9: Demethylmenaquinol <=> Menaquinol. Demethylmenaquinol + S-Adenosyl-L-methionine <=> Menaquinol + S-Adenosyl-L-homocysteine (R09736, EC 2.1.1.163). Catalysed by demethylmenaquinone methyltransferase / 2-methoxy-6-polyprenyl-1,4-benzoquinol methylase: Ping_0323.

Ubiquinone biosynthesis, prokaryotes, chorismate (+ polyprenyl-PP) => ubiquinol (module M00117, complete in this genome)
Step 1: Chorismate <=> 4-Hydroxybenzoate. 4-Hydroxybenzoate + Pyruvate <=> Chorismate (R01302, EC 4.1.3.40). Catalysed by chorismate lyase: Ping_3468.
Step 2: 4-Hydroxybenzoate + all-trans-Polyprenyl diphosphate <=> 4-Hydroxy-3-polyprenylbenzoate. all-trans-Polyprenyl diphosphate + 4-Hydroxybenzoate <=> 4-Hydroxy-3-polyprenylbenzoate + Diphosphate (R05000, EC 2.5.1.39). Catalysed by 4-hydroxybenzoate polyprenyltransferase: Ping_3469.
Step 3: 4-Hydroxy-3-polyprenylbenzoate <=> 2-Polyprenylphenol. 2-Polyprenylphenol + CO2 <=> 4-Hydroxy-3-polyprenylbenzoate (R04985, EC 4.1.1.98). Catalysed by 4-hydroxy-3-polyprenylbenzoate decarboxylase: Ping_3188; flavin prenyltransferase: Ping_0827.
Step 4: 2-Polyprenylphenol <=> 2-Polyprenyl-6-hydroxyphenol. 2-Polyprenylphenol + NADPH + H+ + Oxygen <=> 2-Polyprenyl-6-hydroxyphenol + NADP+ + H2O (R08768, EC 1.14.13.240). Catalysed by 2-polyprenylphenol 6-hydroxylase: Ping_0609.
Step 5: 2-Polyprenyl-6-hydroxyphenol <=> 2-Polyprenyl-6-methoxyphenol. 2-Polyprenyl-6-hydroxyphenol + S-Adenosyl-L-methionine <=> 2-Polyprenyl-6-methoxyphenol + S-Adenosyl-L-homocysteine (R08769, EC 2.1.1.222). Catalysed by 2-polyprenyl-6-hydroxyphenyl methylase / 3-demethylubiquinone-9 3-methyltransferase: Ping_1113, Ping_2534.
Step 6: 2-Polyprenyl-6-methoxyphenol <=> 2-Methoxy-6-all-trans-polyprenyl-1,4-benzoquinol. 2-Polyprenyl-6-methoxyphenol + Oxygen <=> 2-Methoxy-6-all-trans-polyprenyl-1,4-benzoquinol + H2O (R12658, EC 1.14.13.-). Catalysed by 2-octaprenyl-6-methoxyphenol hydroxylase: ubiH (Ping_0607).
Step 7: 2-Methoxy-6-all-trans-polyprenyl-1,4-benzoquinol <=> 5-Methoxy-2-methyl-3-(all-trans-polyprenyl)benzene-1,4-diol. S-Adenosyl-L-methionine + 2-Methoxy-6-all-trans-polyprenyl-1,4-benzoquinol <=> S-Adenosyl-L-homocysteine + 5-Methoxy-2-methyl-3-(all-trans-polyprenyl)benzene-1,4-diol (R09737, EC 2.1.1.201). Catalysed by demethylmenaquinone methyltransferase / 2-methoxy-6-polyprenyl-1,4-benzoquinol methylase: Ping_0323.
Step 8: 5-Methoxy-2-methyl-3-(all-trans-polyprenyl)benzene-1,4-diol <=> 3-Demethylubiquinol. 5-Methoxy-2-methyl-3-(all-trans-polyprenyl)benzene-1,4-diol + Reduced acceptor + Oxygen <=> 3-Demethylubiquinol + Acceptor + H2O (R12067, EC 1.14.99.60). Catalysed by 3-demethoxyubiquinol 3-hydroxylase: ubiF (Ping_0536).
Step 9: 3-Demethylubiquinol <=> Ubiquinol. S-Adenosyl-L-methionine + 3-Demethylubiquinol <=> S-Adenosyl-L-homocysteine + Ubiquinol (R12657, EC 2.1.1.64). Catalysed by 2-polyprenyl-6-hydroxyphenyl methylase / 3-demethylubiquinone-9 3-methyltransferase: Ping_1113, Ping_2534.

Siroheme biosynthesis, glutamyl-tRNA => siroheme (module M00846, complete in this genome)
Step 1: L-Glutamyl-tRNA(Glu) <=> (S)-4-Amino-5-oxopentanoate. Reaction R04109 (Ping_1606), as in step 2 of module M00121.
Step 2: (S)-4-Amino-5-oxopentanoate <=> 5-Aminolevulinate. Reaction R02272 (Ping_0865), as in step 3 of module M00121.
Step 3: 5-Aminolevulinate <=> Porphobilinogen. Reaction R00036 (Ping_0316), as in step 4 of module M00121.
Step 4: Porphobilinogen <=> Hydroxymethylbilane. Reaction R00084 (Ping_3642), as in step 5 of module M00121.
Step 5: Hydroxymethylbilane <=> Uroporphyrinogen III. Reaction R03165 (Ping_3641), as in step 6 of module M00121.
Step 6: Uroporphyrinogen III <=> Precorrin 2. 2 S-Adenosyl-L-methionine + Uroporphyrinogen III <=> 2 S-Adenosyl-L-homocysteine + Precorrin 2 (R03194, EC 2.1.1.107). Catalysed by uroporphyrin-III C-methyltransferase / precorrin-2 dehydrogenase / sirohydrochlorin ferrochelatase: Ping_0298, Ping_2755; uroporphyrin-III C-methyltransferase: Ping_1025; uroporphyrin-III C-methyltransferase: hemX (Ping_3640).
Step 7: Precorrin 2 <=> Sirohydrochlorin. Precorrin 2 + NAD+ <=> Sirohydrochlorin + NADH + H+ (R03947, EC 1.3.1.76). Catalysed by uroporphyrin-III C-methyltransferase / precorrin-2 dehydrogenase / sirohydrochlorin ferrochelatase: Ping_0298, Ping_2755.
Step 8: Sirohydrochlorin <=> Siroheme. Siroheme + 2 H+ <=> Fe2+ + Sirohydrochlorin (R02864, EC 4.99.1.4). Catalysed by uroporphyrin-III C-methyltransferase / precorrin-2 dehydrogenase / sirohydrochlorin ferrochelatase: Ping_0298, Ping_2755.

Shikimate pathway, phosphoenolpyruvate + erythrose-4P => chorismate (module M00022, complete in this genome)
Step 1: Phosphoenolpyruvate + D-Erythrose 4-phosphate <=> 2-Dehydro-3-deoxy-D-arabino-heptonate 7-phosphate. Phosphoenolpyruvate + D-Erythrose 4-phosphate + H2O <=> 2-Dehydro-3-deoxy-D-arabino-heptonate 7-phosphate + Orthophosphate (R01826, EC 2.5.1.54). Catalysed by 3-deoxy-7-phosphoheptulonate synthase: Ping_0286, Ping_1478, Ping_1726.
Step 2: 2-Dehydro-3-deoxy-D-arabino-heptonate 7-phosphate <=> 3-Dehydroquinate. 2-Dehydro-3-deoxy-D-arabino-heptonate 7-phosphate <=> 3-Dehydroquinate + Orthophosphate (R03083, EC 4.2.3.4). Catalysed by 3-dehydroquinate synthase: Ping_0164.
Step 3: 3-Dehydroquinate <=> 3-Dehydroshikimate. 3-Dehydroquinate <=> 3-Dehydroshikimate + H2O (R03084, EC 4.2.1.10). Catalysed by 3-dehydroquinate dehydratase II: Ping_3121.
Step 4: 3-Dehydroshikimate <=> Shikimate. Shikimate + NADP+ <=> 3-Dehydroshikimate + NADPH + H+ (R02413, EC 1.1.1.25). Catalysed by shikimate dehydrogenase: Ping_0071, Ping_3002.
Step 5: Shikimate <=> Shikimate 3-phosphate. ATP + Shikimate <=> ADP + Shikimate 3-phosphate (R02412, EC 2.7.1.71). Catalysed by shikimate kinase: Ping_0163.
Step 6: Shikimate 3-phosphate <=> 5-O-(1-Carboxyvinyl)-3-phosphoshikimate. Phosphoenolpyruvate + Shikimate 3-phosphate <=> Orthophosphate + 5-O-(1-Carboxyvinyl)-3-phosphoshikimate (R03460, EC 2.5.1.19). Catalysed by 3-phosphoshikimate 1-carboxyvinyltransferase: Ping_1117.
Step 7: 5-O-(1-Carboxyvinyl)-3-phosphoshikimate <=> Chorismate. 5-O-(1-Carboxyvinyl)-3-phosphoshikimate <=> Chorismate + Orthophosphate (R01714, EC 4.2.3.5). Catalysed by chorismate synthase: Ping_1018.

Tryptophan biosynthesis, chorismate => tryptophan (module M00023, complete in this genome)
Step 1: Chorismate <=> Anthranilate. Chorismate + Ammonia <=> Anthranilate + Pyruvate + H2O (R00985, EC 4.1.3.27). Catalysed by anthranilate synthase component I: Ping_1060; anthranilate synthase component II: Ping_1059. Alternatively: Chorismate + L-Glutamine <=> Anthranilate + Pyruvate + L-Glutamate (R00986, EC 4.1.3.27). Catalysed by anthranilate synthase component I: Ping_1060; anthranilate synthase component II: Ping_1059.
Step 2: Anthranilate <=> N-(5-Phospho-D-ribosyl)anthranilate. N-(5-Phospho-D-ribosyl)anthranilate + Diphosphate <=> Anthranilate + 5-Phospho-alpha-D-ribose 1-diphosphate (R01073, EC 2.4.2.18). Catalysed by anthranilate phosphoribosyltransferase: Ping_1058.
Step 3: N-(5-Phospho-D-ribosyl)anthranilate <=> 1-(2-Carboxyphenylamino)-1-deoxy-D-ribulose 5-phosphate (R03509, EC 5.3.1.24). Catalysed by indole-3-glycerol phosphate synthase / phosphoribosylanthranilate isomerase: Ping_1057.
Step 4: 1-(2-Carboxyphenylamino)-1-deoxy-D-ribulose 5-phosphate <=> Indoleglycerol phosphate. 1-(2-Carboxyphenylamino)-1-deoxy-D-ribulose 5-phosphate <=> Indoleglycerol phosphate + CO2 + H2O (R03508, EC 4.1.1.48). Catalysed by indole-3-glycerol phosphate synthase / phosphoribosylanthranilate isomerase: Ping_1057.
Step 5: Indoleglycerol phosphate <=> L-Tryptophan. L-Serine + Indoleglycerol phosphate <=> L-Tryptophan + D-Glyceraldehyde 3-phosphate + H2O (R02722, EC 4.2.1.20). Catalysed by tryptophan synthase alpha chain: Ping_1055; tryptophan synthase beta chain: Ping_1056.

Glyoxylate cycle (module M00012, complete in this genome)
Step 1: Acetyl-CoA + Oxaloacetate <=> Citrate. Citrate + CoA <=> Acetyl-CoA + H2O + Oxaloacetate (R00351, EC 2.3.3.1, 2.3.3.5). Catalysed by citrate synthase: Ping_2257, Ping_2617; 2-methylcitrate synthase: Ping_1868.
Step 2: Citrate <=> cis-Aconitate. Citrate <=> cis-Aconitate + H2O (R01325, EC 4.2.1.3). Catalysed by aconitate hydratase: Ping_2120; aconitate hydratase 2 / 2-methylisocitrate dehydratase: Ping_2899.
Step 3: cis-Aconitate <=> Isocitrate. Isocitrate <=> cis-Aconitate + H2O (R01900, EC 4.2.1.3). Catalysed by aconitate hydratase: Ping_2120; aconitate hydratase 2 / 2-methylisocitrate dehydratase: Ping_2899.
Step 4: Isocitrate <=> Glyoxylate. Isocitrate <=> Succinate + Glyoxylate (R00479, EC 4.1.3.1). Catalysed by isocitrate/methylisocitrate lyase: Ping_0304.
Step 5: Acetyl-CoA + Glyoxylate <=> (S)-Malate. (S)-Malate + CoA <=> Acetyl-CoA + H2O + Glyoxylate (R00472, EC 2.3.3.9). Catalysed by malate synthase: Ping_0303.
Step 6: (S)-Malate <=> Oxaloacetate. (S)-Malate + NAD+ <=> Oxaloacetate + NADH + H+ (R00342, EC 1.1.1.37). Catalysed by malate dehydrogenase: Ping_0297.

Threonine biosynthesis, aspartate => homoserine => threonine (module M00018, complete in this genome)
Step 1: L-Aspartate <=> 4-Phospho-L-aspartate. ATP + L-Aspartate <=> ADP + 4-Phospho-L-aspartate (R00480, EC 2.7.2.4). Catalysed by aspartate kinase: Ping_3379; bifunctional aspartokinase / homoserine dehydrogenase 1: Ping_1275.
Step 2: 4-Phospho-L-aspartate <=> L-Aspartate 4-semialdehyde. L-Aspartate 4-semialdehyde + Orthophosphate + NADP+ <=> 4-Phospho-L-aspartate + NADPH + H+ (R02291, EC 1.2.1.11). Catalysed by aspartate-semialdehyde dehydrogenase: Ping_1993, Ping_3206.
Step 3: L-Aspartate 4-semialdehyde <=> L-Homoserine. L-Homoserine + NAD+ <=> L-Aspartate 4-semialdehyde + NADH + H+ (R01773, EC 1.1.1.3). Catalysed by bifunctional aspartokinase / homoserine dehydrogenase 1: Ping_1275. Alternatively: L-Homoserine + NADP+ <=> L-Aspartate 4-semialdehyde + NADPH + H+ (R01775, EC 1.1.1.3). Catalysed by bifunctional aspartokinase / homoserine dehydrogenase 1: Ping_1275.
Step 4: L-Homoserine <=> O-Phospho-L-homoserine. ATP + L-Homoserine <=> ADP + O-Phospho-L-homoserine (R01771, EC 2.7.1.39). Catalysed by homoserine kinase: Ping_1276.
Step 5: O-Phospho-L-homoserine <=> L-Threonine. O-Phospho-L-homoserine + H2O <=> L-Threonine + Orthophosphate (R01466, EC 4.2.3.1). Catalysed by threonine synthase: Ping_1277.

Pantothenate biosynthesis, valine/L-aspartate => pantothenate (module M00119, complete in this genome)
Step 1: L-Valine <=> 3-Methyl-2-oxobutanoic acid. Reaction R01214 (Ping_2596), as in step 5 of module M00019.
Step 2: 3-Methyl-2-oxobutanoic acid <=> 2-Dehydropantoate. 5,10-Methylenetetrahydrofolate + 3-Methyl-2-oxobutanoic acid + H2O <=> Tetrahydrofolate + 2-Dehydropantoate (R01226, EC 2.1.2.11). Catalysed by 3-methyl-2-oxobutanoate hydroxymethyltransferase: Ping_0580.
Step 3: 2-Dehydropantoate <=> (R)-Pantoate. (R)-Pantoate + NADP+ <=> 2-Dehydropantoate + NADPH + H+ (R02472, EC 1.1.1.169). Catalysed by 2-dehydropantoate 2-reductase: Ping_2262.
Step 4: New starting compound: L-Aspartate <=> beta-Alanine. L-Aspartate <=> beta-Alanine + CO2 (R00489, EC 4.1.1.11). Catalysed by aspartate 1-decarboxylase: Ping_0578.
Step 5: (R)-Pantoate + beta-Alanine <=> Pantothenate. ATP + (R)-Pantoate + beta-Alanine <=> AMP + Diphosphate + Pantothenate (R02473, EC 6.3.2.1). Catalysed by pantoate--beta-alanine ligase: Ping_0579.

Leucine biosynthesis, 2-oxoisovalerate => 2-oxoisocaproate (module M00432, complete in this genome)
Step 1: 3-Methyl-2-oxobutanoic acid + Acetyl-CoA <=> alpha-Isopropylmalate. alpha-Isopropylmalate + CoA <=> Acetyl-CoA + 3-Methyl-2-oxobutanoic acid + H2O (R01213, EC 2.3.3.13). Catalysed by 2-isopropylmalate synthase: Ping_0216, Ping_3353.
Step 2: alpha-Isopropylmalate <=> (2R,3S)-3-Isopropylmalate. alpha-Isopropylmalate <=> 2-Isopropylmaleate + H2O (R03968, EC 4.2.1.33). Catalysed by 3-isopropylmalate/(R)-2-methylmalate dehydratase large subunit: Ping_1669; 3-isopropylmalate/(R)-2-methylmalate dehydratase small subunit: Ping_1670. Then: (2R,3S)-3-Isopropylmalate <=> 2-Isopropylmaleate + H2O (R04001, EC 4.2.1.33). Catalysed by 3-isopropylmalate/(R)-2-methylmalate dehydratase large subunit: Ping_1669; 3-isopropylmalate/(R)-2-methylmalate dehydratase small subunit: Ping_1670.
